Organism: Homo sapiens
Category: Metabolite Pathway / Metabolic

## Summary
A triglyceride (TG, triacylglycerol, TAG, or triacylglyceride) is an ester derived from glycerol and three fatty acids. Triglycerides are the main constituents of body fat in humans and other animals, as well as vegetable fat. They are also present in the blood to enable the bidirectional transference of adipose fat and blood glucose from the liver, and are a major component of human skin oils. (Wikipedia) De novo biosynthesis of triglycerides is also known as the phosphatidic acid pathway, and it is mainly associated with the liver and adipose tissue. All membrane-localized enzymes are coloured dark green in the image. First, dihydroxyacetone phosphate (or glycerone phosphate) from glycolysis is used by the cytosolic enzyme glycerol-3-phosphate dehydrogenase [NAD(+)] to synthesize sn-glycerol 3-phosphate. Second, the mitochondrial outer membrane enzyme glycerol-3-phosphate acyltransferase esterifies an acyl-group to the sn-1 position of sn-glycerol 3-phosphate to form 1-acyl-sn-glycerol 3-phosphate (lysophosphatidic acid or LPA). The next three steps are localized to the endoplasmic reticulum membrane. The enzyme 1-acyl-sn-glycerol-3-phosphate acyltransferase converts LPA into phosphatidic acid (1,2-diacyl-sn-glycerol 3-phosphate) by esterifying an acyl-group to the sn-2 position of the glycerol backbone. Next, magnesium-dependent phosphatidate phosphatase catalyzes the conversion of phosphatidic acid into diacylglycerol. Last, the enzyme diacylglycerol O-acyltransferase synthesizes triacylglycerol from diacylglycerol and a fatty acyl-CoA.

## Reactions
1. NADH + Dihydroxyacetone phosphate + Hydrogen Ion => NAD + Glycerol 3-phosphate; catalysed by Glycerol-3-phosphate dehydrogenase [NAD(+)], cytoplasmic (GPD1)
2. Decanoyl-CoA + Glycerol 3-phosphate => Coenzyme A + LPA(10:0/0:0); catalysed by Glycerol-3-phosphate acyltransferase 1, mitochondrial (GPAM)
3. Isododecanoyl-CoA + LPA(10:0/0:0) => Coenzyme A + PA(10:0/i-12:0); catalysed by 1-acyl-sn-glycerol-3-phosphate acyltransferase alpha (AGPAT1)
4. Water + PA(10:0/i-12:0) => DG(10:0/i-12:0/0:0) + Phosphate; catalysed by Phosphatidate phosphatase LPIN1 (LPIN1)
5. DG(10:0/i-12:0/0:0) + Heptadecanoyl-CoA => Coenzyme A + TG(10:0/i-12:0/17:0); catalysed by Diacylglycerol O-acyltransferase 1 (DGAT1)

## Linked pathways
Glycolysis via Dihydroxyacetone phosphate

## Proteins
Glycerol-3-phosphate acyltransferase 1, mitochondrial (GPAM, Q9HCL2); Glycerol-3-phosphate dehydrogenase [NAD(+)], cytoplasmic (GPD1, P21695); 1-acyl-sn-glycerol-3-phosphate acyltransferase alpha (AGPAT1, Q99943); Diacylglycerol O-acyltransferase 1 (DGAT1, O75907); Phosphatidate phosphatase LPIN1 (LPIN1, Q14693)

## Metabolites
Coenzyme A; DG(10:0/i-12:0/0:0); Decanoyl-CoA; Dihydroxyacetone phosphate; Glycerol 3-phosphate; Heptadecanoyl-CoA; Hydrogen Ion; Isododecanoyl-CoA; LPA(10:0/0:0); NAD; NADH; PA(10:0/i-12:0); Phosphate; TG(10:0/i-12:0/17:0); Water

## References
PMID 18238778, PMID 21873652, PMID 16214399, PMID 8944226, PMID 24549054, PMID 7772607, PMID 14702039, PMID 17974005

Pathway: De Novo Triacylglycerol Biosynthesis TG(10:0/i-12:0/17:0) (SMP0032067, PW032966)